2702.148 (emmamglass/bacterialvaginosis_interactions): Propanoate metabolism
Organism: Gardnerella vaginalis
4 reactions and 4 genes.
The model file names no subsystems; reactions are grouped by the subsystem or pathway that their identifiers have in BiGG, VMH, KEGG or MetaCyc, so a group may be only a fragment of its pathway.
The model names genes by KEGG entries, such as gva:HMPREF0424_0623. These are probably homologs, not this organism's own genes.

1. ATP:propanoate phosphotransferase, EC 2.7.2.1, 2.7.2.15
   Propionate + ATP <=> ADP + Propionyl phosphate  (cytosol)
   Genes: gva:HMPREF0424_0623

2. PTAALT-RXN, EC 2.3.1.-, 2.3.1.222, 2.3.1.8
   Phosphate + Propionyl-CoA <=> Propionyl phosphate + CoA  (cytosol)
   Genes: gva:HMPREF0424_0624

3. 2-Hydroxybutyrate:NAD+ oxidoreductase, EC 1.1.1.27
   2-Hydroxybutyrate + NAD <=> NADH + H+ + 2-Oxobutyrate  (cytosol)
   Genes: gva:HMPREF0424_0663

4. 2-Oxobutanoate formate lyase, EC 2.3.1.-, 2.3.1.54
   2-Oxobutyrate + CoA <=> Formate + Propionyl-CoA  (cytosol)
   Genes: gva:HMPREF0424_0886